Ecoli.tcds.top3.gramNegN.cim8.manual (NoraBeier/cAAMsGEMs_of_SIHUMIx): Threonine and Lysine Metabolism
Organism: an organism or community that the file does not name
17 reactions and 26 genes.
The model file names no subsystems; reactions are grouped by the subsystem or pathway that their identifiers have in BiGG, VMH, KEGG or MetaCyc, so a group may be only a fragment of its pathway.

- L-Aspartate + ATP <-> 4-Phospho-L-aspartate + ADP in the cytosol. Aspartate kinase (EC 2.7.2.4), encoded by lcl_U00096_3_prot_AAC73113_1_2 or lcl_U00096_3_prot_AAC76922_1_3860 or lcl_U00096_3_prot_AAC76994_1_3931.
- L-Aspartate 4-semialdehyde + NADP+ + Phosphate <-> 4-Phospho-L-aspartate + H+ + NADPH in the cytosol. Aspartate-semialdehyde dehydrogenase (EC 1.2.1.11), encoded by lcl_U00096_3_prot_AAC75379_1_2295 or lcl_U00096_3_prot_AAC76458_1_3359.
- L-Allo-threonine + NADP+ <-> L-2-Amino-3-oxobutanoate + H+ + NADPH in the cytosol. L-allo-threonine dehydrogenase (EC 1.1.1.381), encoded by lcl_U00096_3_prot_AAC74612_1_1523.
- L-Homoserine + NADP+ <-> L-Aspartate 4-semialdehyde + H+ + NADPH in the cytosol. Homoserine dehydrogenase (NADPH) (EC 1.1.1.3), encoded by lcl_U00096_3_prot_AAC73113_1_2 or lcl_U00096_3_prot_AAC76922_1_3860.
- L-Aspartate 4-semialdehyde + Pyruvate -> 2,3-Dihydrodipicolinate + 2 H2O + H+ in the cytosol. Dihydrodipicolinate synthase, encoded by lcl_U00096_3_prot_AAC75531_1_2450.
- 2,3-Dihydrodipicolinate + H+ + NADPH -> NADP+ + 2,3,4,5-Tetrahydrodipicolinate in the cytosol. Dihydrodipicolinate reductase (NADPH) (EC 1.3.1.26), encoded by lcl_U00096_3_prot_AAC73142_1_31.
- H2O + Succinyl-CoA + 2,3,4,5-Tetrahydrodipicolinate -> CoA + N-Succinyl-2-L-amino-6-oxoheptanedioate in the cytosol. Tetrahydrodipicolinate succinylase (EC 2.3.1.117), encoded by lcl_U00096_3_prot_AAC73277_1_168.
- 2-Oxoglutarate + N-Succinyl-LL-2,6-diaminoheptanedioate <-> L-Glutamate + N-Succinyl-2-L-amino-6-oxoheptanedioate in the cytosol. Succinyldiaminopimelate transaminase (EC 2.6.1.17), encoded by lcl_U00096_3_prot_AAC73993_1_882 or lcl_U00096_3_prot_AAC74384_1_1285 or lcl_U00096_3_prot_AAC74818_1_1737 or lcl_U00096_3_prot_AAC75709_1_2622 or lcl_U00096_3_prot_AAC76384_1_3286.
- ATP + L-Homoserine -> ADP + H+ + O-Phospho-L-homoserine in the cytosol. Homoserine kinase (EC 2.7.1.39), encoded by lcl_U00096_3_prot_AAC73114_1_3.
- H2O + O-Phospho-L-homoserine -> Phosphate + L-Threonine in the cytosol. Threonine synthase (EC 4.2.3.1), encoded by lcl_U00096_3_prot_AAC73115_1_4.
- L-Threonine -> Acetaldehyde + Glycine in the cytosol. Threonine aldolase (EC 4.1.2.48, 4.1.2.5), encoded by lcl_U00096_3_prot_AAC73957_1_845 or lcl_U00096_3_prot_AAC75604_1_2524.
- H2O + L-Threonine O-3-phosphate -> Phosphate + L-Threonine in the periplasm. Phospho-L-threonine phosphatase (periplasmic) (EC 3.1.3), encoded by lcl_U00096_3_prot_AAC73486_2_375 or lcl_U00096_3_prot_AAC77025_1_3963.
- H2O + N-Succinyl-LL-2,6-diaminoheptanedioate -> LL-2,6-Diaminoheptanedioate + Succinate in the cytosol. Succinyl-diaminopimelate desuccinylase (EC 3.5.1.18), encoded by lcl_U00096_3_prot_AAC75525_1_2443 or lcl_U00096_3_prot_AAC75910_1_2815.
- LL-2,6-Diaminoheptanedioate <-> Meso-2,6-Diaminoheptanedioate in the cytosol. Diaminopimelate epimerase (EC 5.1.1.7), encoded by lcl_U00096_3_prot_AAC76812_2_3737.
- Meso-2,6-Diaminoheptanedioate + H+ -> CO2 + L-Lysine in the cytosol. Diaminopimelate decarboxylase (EC 4.1.1.20), encoded by lcl_U00096_3_prot_AAC75877_1_2789.
- H+ + L-Lysine -> 1,5-Diaminopentane + CO2 in the cytosol. Lysine decarboxylase (EC 4.1.1.18), encoded by lcl_U00096_3_prot_AAC73297_1_188 or lcl_U00096_3_prot_AAC77092_1_4040.
- L-Allo-threonine -> Acetaldehyde + Glycine in the cytosol. L-allo-Threonine Aldolase, encoded by lcl_U00096_3_prot_AAC73957_1_845 or lcl_U00096_3_prot_AAC75604_1_2524.

Genes: lcl_U00096_3_prot_AAC75379_1_2295, lcl_U00096_3_prot_AAC76458_1_3359, lcl_U00096_3_prot_AAC73113_1_2, lcl_U00096_3_prot_AAC76922_1_3860, lcl_U00096_3_prot_AAC76994_1_3931, lcl_U00096_3_prot_AAC74612_1_1523, lcl_U00096_3_prot_AAC75877_1_2789, lcl_U00096_3_prot_AAC76812_2_3737, lcl_U00096_3_prot_AAC73142_1_31, lcl_U00096_3_prot_AAC75531_1_2450, lcl_U00096_3_prot_AAC73114_1_3, lcl_U00096_3_prot_AAC73297_1_188, lcl_U00096_3_prot_AAC77092_1_4040, lcl_U00096_3_prot_AAC73486_2_375, lcl_U00096_3_prot_AAC77025_1_3963, lcl_U00096_3_prot_AAC75525_1_2443, lcl_U00096_3_prot_AAC75910_1_2815, lcl_U00096_3_prot_AAC73993_1_882, lcl_U00096_3_prot_AAC74384_1_1285, lcl_U00096_3_prot_AAC74818_1_1737, lcl_U00096_3_prot_AAC75709_1_2622, lcl_U00096_3_prot_AAC76384_1_3286, lcl_U00096_3_prot_AAC73277_1_168, lcl_U00096_3_prot_AAC73957_1_845, lcl_U00096_3_prot_AAC75604_1_2524, lcl_U00096_3_prot_AAC73115_1_4